BY (cumbof/muODE): L-lysine biosynthesis V
Organism: an organism or community that the file does not name
3 reactions and 3 genes.

1. acetyl-CoA:2-oxoglutarate C-acetyltransferase (thioester-hydrolysing, carboxymethyl forming), EC 2.3.3.14
   H+ + CoA + Homocitrate <-> H2O + 2-Oxoglutarate + Acetyl-CoA  (cytosol)
   Genes: CM170637_1_4911
   MetaNetX MNXR106445

2. L-2-Aminoadipate:2-oxoglutarate aminotransferase, EC 2.6.1.39
   2-Oxoglutarate + L-2-Aminoadipate <-> L-Glutamate + 2-Oxoadipate  (cytosol)
   Genes: CM170637_1_327
   KEGG R01939; MetaNetX MNXR95160

3. LysW-gamma-L-lysine:2-oxoglutarate 6-aminotransferase, EC 2.6.1.118
   L-Glutamate + C-terminal-L-glutamyl-gamma-L-alpha-aminoadipate semialdehyde(2-) <-> 2-Oxoglutarate + C-terminal-gamma-L-glutamyl-L-lysine group  (cytosol)
   Genes: CM170637_1_455